Lactobacillus helveticus DSM 20075 = CGMCC 1.1877 (Tjmoutinho/Lactobacillus): Reactions with no subsystem (part 2 of 2)
Organism: Lactobacillus helveticus DSM 20075 = CGMCC 1.1877
278 reactions and 201 genes.

- 10-methyl-3-hydroxy-dodecanoyl-ACP -> H2O + 10-methyl-trans-dodec-2-enoyl-ACP in the cytosol. 10-methyl-3-hydroxy-dodecanoyl-ACP hydro-lyase (EC 4.2.1.0), no gene assigned.
- NADH + H+ + 10-methyl-trans-dodec-2-enoyl-ACP -> NAD + 10-methyl-dodecanoyl-ACP in the cytosol. 10-methyl-trans-dodec-2-enoyl-ACP:NAD+ oxidoreductase (A-specific) (EC 1.3.1.0), encoded by 585520_._12_._peg_._1060.
- Malonyl-acyl-carrierprotein- + 10-methyl-dodecanoyl-ACP -> CO2 + ACP + 12-methyl-3-oxo-tetra-decanoyl-ACP in the cytosol. 10-methyl-dodecanoyl-ACP:malonyl-[acyl-carrier-protein] C-acyltransferase (decarboxylating) (EC 2.3.1.0), encoded by 585520_._12_._peg_._1050 and 585520_._12_._peg_._1054.
- NADPH + H+ + 12-methyl-3-oxo-tetra-decanoyl-ACP -> NADP + 12-methyl-3-hydroxy-tetra-decanoyl-ACP in the cytosol. 12-methyl-3-oxo-tetra-decanoyl-ACP:NADP+ oxidoreductase (EC 1.1.1.0), no gene assigned.
- 12-methyl-3-hydroxy-tetra-decanoyl-ACP -> H2O + 12-methyl-trans-tetra-dec-2-enoyl-ACP in the cytosol. 12-methyl-3-hydroxy-tetra-decanoyl-ACP hydro-lyase (EC 4.2.1.0), no gene assigned.
- NADH + H+ + 12-methyl-trans-tetra-dec-2-enoyl-ACP -> NAD + 12-methyl-tetra-decanoyl-ACP in the cytosol. 12-methyl-trans-tetra-dec-2-enoyl-ACP:NAD+ oxidoreductase (A-specific) (EC 1.3.1.0), encoded by 585520_._12_._peg_._1060.
- Malonyl-acyl-carrierprotein- + 12-methyl-tetra-decanoyl-ACP -> CO2 + ACP + 14-methyl-3-oxo-hexa-decanoyl-ACP in the cytosol. 12-methyl-tetra-decanoyl-ACP:malonyl-[acyl-carrier-protein] C-acyltransferase (decarboxylating) (EC 2.3.1.0), encoded by 585520_._12_._peg_._1050 and 585520_._12_._peg_._1054.
- NADPH + H+ + 14-methyl-3-oxo-hexa-decanoyl-ACP -> NADP + 14-methyl-3-hydroxy-hexa-decanoyl-ACP in the cytosol. 14-methyl-3-oxo-hexa-decanoyl-ACP:NADP+ oxidoreductase (EC 1.1.1.0), no gene assigned.
- 14-methyl-3-hydroxy-hexa-decanoyl-ACP -> H2O + 14-methyl-trans-hexa-dec-2-enoyl-ACP in the cytosol. 14-methyl-3-hydroxy-hexa-decanoyl-ACP hydro-lyase (EC 4.2.1.0), no gene assigned.
- NADH + H+ + 14-methyl-trans-hexa-dec-2-enoyl-ACP -> NAD + 14-methyl-hexa-decanoyl-ACP in the cytosol. 14-methyl-trans-hexa-dec-2-enoyl-ACP:NAD+ oxidoreductase (A-specific) (EC 1.3.1.0), encoded by 585520_._12_._peg_._1060.
- -> DNA replication in the cytosol. DNA replication, encoded by (585520_._12_._peg_._1267 or 585520_._12_._peg_._280) and (585520_._12_._peg_._1573 or 585520_._12_._peg_._884) and 585520_._12_._peg_._1092 and 585520_._12_._peg_._1114 and 585520_._12_._peg_._1212 and 585520_._12_._peg_._1213 and 585520_._12_._peg_._1221 and 585520_._12_._peg_._168 and 585520_._12_._peg_._170 and 585520_._12_._peg_._171 and 585520_._12_._peg_._174 and 585520_._12_._peg_._175 and 585520_._12_._peg_._343 and 585520_._12_._peg_._464 and 585520_._12_._peg_._587 and 585520_._12_._peg_._683 and 585520_._12_._peg_._684 and 585520_._12_._peg_._855 and 585520_._12_._peg_._861.
- ATP + H+ + ribose-5-phosphate <-> ADP + Ribose 1,5-bisphosphate in the cytosol. ATP:D-ribose-5-phosphate 1-phosphotransferase (EC 2.7.1.18), encoded by 585520_._12_._peg_._2002.
- CTP + 1,2-diisohexadecanoyl-sn-glycerol 3-phosphate <-> PPi + H+ + CDP-1,2-diisohexadecanoylglycerol in the cytosol. isohexadecanoyl-phosphatidate cytidylyltransferase (EC 2.7.7.41), encoded by 585520_._12_._peg_._1484.
- CMP-N-acetylneuraminate + GT1a <-> CMP + H+ + GQ1 in the cytosol. rxn03463 (EC 2.4.99.8), encoded by 585520_._12_._peg_._1085.
- Neu5Ac + GT1b <-> H2O + GQ1 in the cytosol. Acylneuraminyl hydrolase (EC 3.2.1.18), encoded by 585520_._12_._peg_._1440.
- H2O + LACT <-> D-Glucose + Galactose in the cytosol. Lactose galactohydrolase (EC 3.2.1.108, 3.2.1.23), encoded by 585520_._12_._peg_._1522 or 585520_._12_._peg_._1515 or 585520_._12_._peg_._1523 or 585520_._12_._peg_._1515.
- H2O + Maltopentaose <-> D-Glucose + Maltotetraose in the cytosol. Maltodextrin glucosidase (maltopentaose), encoded by 585520_._12_._peg_._1117.
- H2O + Maltohexaose <-> D-Glucose + Maltopentaose in the cytosol. Maltodextrin glucosidase (maltohexaose), encoded by 585520_._12_._peg_._1117.
- H2O + Maltotetraose <-> D-Glucose + Amylotriose in the cytosol. Maltodextrin glucosidase (maltotetraose), encoded by 585520_._12_._peg_._1117.
- D-Glucose <-> D-Fructose in the cytosol. D-glucose aldose-ketose-isomerase (EC 5.3.1.5), encoded by 585520_._12_._peg_._112.
- ATP + D-Fructose <-> ADP + H+ + D-fructose-6-phosphate in the cytosol. ATP:D-fructose 6-phosphotransferase (EC 2.7.1.1, 2.7.1.4), encoded by 585520_._12_._peg_._453.
- ITP + D-fructose-6-phosphate <-> H+ + IDP + D-fructose-1,6-bisphosphate in the cytosol. ITP:D-fructose-6-phosphate 1-phosphotransferase (EC 2.7.1.11), encoded by 585520_._12_._peg_._121 or 585520_._12_._peg_._122.
- UTP + D-fructose-6-phosphate <-> UDP + H+ + D-fructose-1,6-bisphosphate in the cytosol. UTP:D-fructose-6-phosphate 1-phosphotransferase (EC 2.7.1.11), encoded by 585520_._12_._peg_._121 or 585520_._12_._peg_._122.
- ADP + D-fructose-6-phosphate <-> AMP + 2 H+ + D-fructose-1,6-bisphosphate in the cytosol. ADP:D-fructose-6-phosphate 1-phosphotransferase (EC 2.7.1.146), encoded by 585520_._12_._peg_._2073.
- CTP + D-fructose-6-phosphate <-> H+ + CDP + D-fructose-1,6-bisphosphate in the cytosol. CTP:D-fructose-6-phosphate 1-phosphotransferase (EC 2.7.1.11), encoded by 585520_._12_._peg_._121 or 585520_._12_._peg_._122.
- D-mannose-6-phosphate <-> D-fructose-6-phosphate in the cytosol. D-mannose-6-phosphate aldose-ketose-isomerase (EC 5.3.1.8), encoded by 585520_._12_._peg_._329.
- D-glucose-6-phosphate <-> D-fructose-6-phosphate in the cytosol. D-glucose-6-phosphate aldose-ketose-isomerase (EC 5.3.1.9), encoded by 585520_._12_._peg_._112.
- H2O + D-Fructose 2,6-bisphosphate <-> Phosphate + 2 H+ + D-fructose-6-phosphate in the cytosol. beta-D-fructose-2,6-bisphosphate 2-phosphohydrolase (EC 3.1.3.46), encoded by 585520_._12_._peg_._1471 or 585520_._12_._peg_._895.
- H2O + Maltoheptaose <-> D-Glucose + Maltohexaose in the cytosol. Maltodextrin glucosidase (maltoheptaose), encoded by 585520_._12_._peg_._1117.
- H2O + alpha-Methyl-D-glucoside <-> D-Glucose + Methanol in the cytosol. beta-glucosidase (methyl-alpha-D-glucoside) (EC 3.2.1.21), encoded by 585520_._12_._peg_._1440.
- H2O + beta-Methylglucoside <-> D-Glucose + Methanol in the cytosol. beta-glucosidase (EC 3.2.1.21), encoded by 585520_._12_._peg_._1440.
- H2O + GA1 <-> Galactose + GA2 in the cytosol. Gal-beta1->3GalNAc-beta1->4Gal-beta1->4Glc-beta1->1'Cer galactohydrolase (EC 3.2.1.23), encoded by 585520_._12_._peg_._1515.
- H2O + GM2 <-> Neu5Ac + GA2 in the cytosol. rxn06752 (EC 3.2.1.18), encoded by 585520_._12_._peg_._1440.
- Neu5Ac + LacCer <-> H2O + GM3 in the cytosol. rxn06394 (EC 3.2.1.18), encoded by 585520_._12_._peg_._1440.
- H2O + GT1b <-> Neu5Ac + GD1b in the cytosol. rxn03467 (EC 3.2.1.18), encoded by 585520_._12_._peg_._1440.
- Neu5Ac + GM1 <-> H2O + GD1a in the cytosol. rxn06760 (EC 3.2.1.18), encoded by 585520_._12_._peg_._1440.
- CMP-N-acetylneuraminate + GD1a <-> CMP + H+ + GT1b in the cytosol. rxn03185 (EC 2.4.99.8), encoded by 585520_._12_._peg_._1085.
- CMP-N-acetylneuraminate + GM1 <-> CMP + H+ + GD1b in the cytosol. rxn06759 (EC 2.4.99.8), encoded by 585520_._12_._peg_._1085.
- ATP + Nucleoside phosphate <-> ADP + NDP in the cytosol. ATP:nucleoside-phosphate phosphotransferase (EC 2.7.4.4), encoded by 585520_._12_._peg_._1090.
- L-Serine + Homocysteine <-> H2O + Cystathionine in the cytosol. L-Serine hydro-lyase (adding homocysteine) (EC 4.2.1.22), encoded by 585520_._12_._peg_._1917 or 585520_._12_._peg_._1917.
- CTP + 1,2-ditetradec-7-enoyl-sn-glycerol 3-phosphate <-> PPi + H+ + CDP-1,2-ditetradec-7-enoylglycerol in the cytosol. CDP-diacylglycerol synthetase (n-C14:1) (EC 2.7.7.41), encoded by 585520_._12_._peg_._1484.
- H2S2O3 + O-Acetyl-L-serine + trdrd -> Acetate + H+ + Sulfite + L-Cysteine + trdox in the cytosol. O3-acetyl-L-serine:thiosulfate 2-amino-2-carboxyethyltransferase (reducing, L-cysteine-forming) (EC 2.5.1.47, 2.5.1.49), encoded by 585520_._12_._peg_._967.
- Citrate <-> Acetate + Oxaloacetate in the cytosol. citrate oxaloacetate-lyase (forming acetate from the pro-S carboxymethyl group of citrate) (EC 4.1.3.6), encoded by 585520_._12_._peg_._1025 or 585520_._12_._peg_._1026 or 585520_._12_._peg_._1024.
- NAD + (R)-Mandelate <-> NADH + H+ + Benzoylformate in the cytosol. rxn02687 (EC 1.1.1.379, 1.2.1.-), encoded by 585520_._12_._peg_._210.
- H+ + 2-Aryl-2-methylmalonate <-> CO2 + 2-Arylpropionate in the cytosol. 2-Aryl-2-methylmalonate carboxy-lyase (EC 4.1.1.76), encoded by 585520_._12_._peg_._1836 or 585520_._12_._peg_._1837 or 585520_._12_._peg_._1838 or 585520_._12_._peg_._1839.
- ATP + Volemulose <-> ADP + Sedoheptulose 1-phosphate in the cytosol. ATP:sedoheptulose 1-phosphotransferase (EC 2.7.1.3), encoded by 585520_._12_._peg_._419.
- NADH + 2 H+ + Riboflavin <-> NAD + Reduced riboflavin in the cytosol. reduced-riboflavin:NAD+ oxidoreductase (EC 1.5.1.30, 1.5.1.41), encoded by 585520_._12_._peg_._1082.
- NAD + TTP <-> NADP + H+ + dTDP in the cytosol. NAD kinase (dTTP) (EC 2.7.1.23), encoded by 585520_._12_._peg_._2098.
- H2O + gly-pro-L -> Glycine + L-Proline in the cytosol. methionyl aminopeptidase, encoded by 585520_._12_._peg_._1591 or 585520_._12_._peg_._1078.
- CTP + 1,2-diisotetradecanoyl-sn-glycerol 3-phosphate <-> PPi + H+ + CDP-1,2-diisotetradecanoylglycerol in the cytosol. isotetradecanoyl-phosphatidate cytidylyltransferase (EC 2.7.7.41), encoded by 585520_._12_._peg_._1484.
- L-Lactate + Ubiquinone-8 -> Pyruvate + Ubiquinol-8 in the cytosol. lactate oxidation (EC 1.1.2.3), encoded by 585520_._12_._peg_._1585 or 585520_._12_._peg_._629 or 585520_._12_._peg_._788.
- H2O + H+ + Biuret <-> CO2 + NH3 + Urea in the cytosol. Biuret amidohydrolase (EC 3.5.1.84), encoded by 585520_._12_._peg_._334 or 585520_._12_._peg_._549.
- NADH + H+ + 14-methyl-trans-pentadec-2-enoyl-ACP -> NAD + 14-methyl-pentadecanoyl-ACP in the cytosol. 14-methyl-trans-pentadec-2-enoyl-ACP:NAD+ oxidoreductase (A-specific) (EC 1.3.1.0), encoded by 585520_._12_._peg_._1060.
- ATP + NH3 + Undecaprenyl-diphospho-N-acetylmuramoyl-(N-acetylglucosamine)-L-alanyl-D-glutamyl-L-lysyl-D-alanyl-D-alanine -> ADP + Phosphate + H+ + Undecaprenyl-diphospho-N-acetylmuramoyl-(N-acetylglucosamine)-L-alanyl-D-glutaminyl-L-lysyl-D-alanyl-D-alanine in the cytosol. Undecaprenyl-diphospho-N-acetylmuramoyl-(N-acetylglucosamine)- (EC 6.3.1.2), encoded by 585520_._12_._peg_._195.
- NADH + H+ + 10-methyl-trans-undec-2-enoyl-ACP -> NAD + 10-methyl-undecanoyl-ACP in the cytosol. 10-methyl-trans-undec-2-enoyl-ACP:NAD+ oxidoreductase (A-specific) (EC 1.3.1.0), encoded by 585520_._12_._peg_._1060.
- Malonyl-acyl-carrierprotein- + 10-methyl-undecanoyl-ACP -> CO2 + ACP + 12-methyl-3-oxo-tridecanoyl-ACP in the cytosol. 10-methyl-undecanoyl-ACP:malonyl-[acyl-carrier-protein] C-acyltransferase (decarboxylating) (EC 2.3.1.0), encoded by 585520_._12_._peg_._1050 and 585520_._12_._peg_._1054.
- NADH + H+ + 6-methyl-trans-hept-2-enoyl-ACP -> NAD + 6-methyl-heptanoyl-ACP in the cytosol. 6-methyl-trans-hept-2-enoyl-ACP:NAD+ oxidoreductase (A-specific) (EC 1.3.1.0), encoded by 585520_._12_._peg_._1060.
- Malonyl-acyl-carrierprotein- + 6-methyl-heptanoyl-ACP -> CO2 + ACP + 8-methyl-3-oxo-nonanoyl-ACP in the cytosol. 6-methyl-heptanoyl-ACP:malonyl-[acyl-carrier-protein] C-acyltransferase (decarboxylating) (EC 2.3.1.0), encoded by 585520_._12_._peg_._1050 and 585520_._12_._peg_._1054.
- H+ + dATP + GMP <-> GDP + dADP in the cytosol. guanylate kinase (GMP:dATP), encoded by 585520_._12_._peg_._1090.
- NAD + 5beta-Cholestane-3alpha,7alpha,26-triol <-> NADH + H+ + 3alpha,7alpha-Dihydroxy-5beta-cholestan-26-al in the cytosol. rxn03282 (EC 1.1.1.1), encoded by 585520_._12_._peg_._994.
- H2O + Brachiose -> 2 D-Glucose in the cytosol. Isomaltose 6-alpha-D-glucanohydrolase (EC 3.2.1.10), encoded by 585520_._12_._peg_._1117.
- -> RNA transcription in the cytosol. RNA transcription, encoded by 585520_._12_._peg_._1113 and 585520_._12_._peg_._1489 and 585520_._12_._peg_._1513 and 585520_._12_._peg_._1514 and 585520_._12_._peg_._177 and 585520_._12_._peg_._1899 and 585520_._12_._peg_._1935 and 585520_._12_._peg_._45 and 585520_._12_._peg_._801.
- CTP + 1,2-didodecanoyl-sn-glycerol 3-phosphate <-> PPi + H+ + CDP-1,2-didodecanoylglycerol in the cytosol. CDP-diacylglycerol synthetase (n-C12:0) (EC 2.7.7.41), encoded by 585520_._12_._peg_._1484.
- alpha-D-Hexose 1-phosphate <-> alpha-D-Hexose 6-phosphate in the cytosol. alpha-D-Hexose 1-phosphate 1,6-phosphomutase (EC 5.4.2.2), encoded by 585520_._12_._peg_._1120.
- H2O + Ala-Leu -> L-Alanine + L-Leucine in the cytosol. aminopeptidase (EC 3.4.13.18), encoded by 585520_._12_._peg_._1591 or 585520_._12_._peg_._1078.
- 24 CDPglycerol + Diglucosyl-1,2 diisotetradecanoylglycerol <-> 24 CMP + 24 H+ + Isotetradecanoyllipoteichoic acid (n=24), linked, unsubstituted in the cytosol. isotetradecanoyl-lipoteichoic acid synthesis (n=24), linked, unsubstituted (EC 2.7.8.12), encoded by 585520_._12_._peg_._582.
- 24 ATP + 24 D-Alanine + Isotetradecanoyllipoteichoic acid (n=24), linked, unsubstituted -> 24 PPi + 24 AMP + 48 H+ + Isotetradecanoyllipoteichoic acid (n=24), linked, D-alanine substituted in the cytosol. isotetradecanoyl-lipoteichoic acid synthesis (n=24), unlinked, D-alanine substituted, encoded by 585520_._12_._peg_._254.
- 24 UDP-glucose + Isotetradecanoyllipoteichoic acid (n=24), linked, unsubstituted <-> 24 UDP + Isotetradecanoyllipoteichoic acid (n=24), linked, glucose substituted in the cytosol. isotetradecanoyl-lipoteichoic acid synthesis (n=24), linked, glucose substituted (EC 2.4.1.52), encoded by 585520_._12_._peg_._206.
- NAD + Secondary alcohol <-> NADH + H+ + Ketone in the cytosol. Secondary_alcohol:NAD+ oxidoreductase (EC 1.1.1.1), encoded by 585520_._12_._peg_._994.
- -> Protein biosynthesis in the cytosol. Protein biosynthesis, encoded by (585520_._12_._peg_._1568 or 585520_._12_._peg_._1886) and 585520_._12_._peg_._1005 and 585520_._12_._peg_._1076 and 585520_._12_._peg_._1077 and 585520_._12_._peg_._1093 and 585520_._12_._peg_._1101 and 585520_._12_._peg_._117 and 585520_._12_._peg_._1235 and 585520_._12_._peg_._1270 and 585520_._12_._peg_._1360 and 585520_._12_._peg_._1372 and 585520_._12_._peg_._1373 and 585520_._12_._peg_._141 and 585520_._12_._peg_._1447 and 585520_._12_._peg_._1450 and 585520_._12_._peg_._1479 and 585520_._12_._peg_._1611 and 585520_._12_._peg_._1615 and 585520_._12_._peg_._167 and 585520_._12_._peg_._1681 and 585520_._12_._peg_._1686 and 585520_._12_._peg_._169 and 585520_._12_._peg_._17 and 585520_._12_._peg_._176 and 585520_._12_._peg_._1826 and 585520_._12_._peg_._1827 and 585520_._12_._peg_._1857 and 585520_._12_._peg_._1869 and 585520_._12_._peg_._1870 and 585520_._12_._peg_._1872 and 585520_._12_._peg_._1873 and 585520_._12_._peg_._1874 and 585520_._12_._peg_._1875 and 585520_._12_._peg_._1876 and 585520_._12_._peg_._1877 and 585520_._12_._peg_._1878 and 585520_._12_._peg_._1879 and 585520_._12_._peg_._1880 and 585520_._12_._peg_._1881 and 585520_._12_._peg_._1882 and 585520_._12_._peg_._1883 and 585520_._12_._peg_._1884 and 585520_._12_._peg_._1885 and 585520_._12_._peg_._1887 and 585520_._12_._peg_._1888 and 585520_._12_._peg_._1889 and 585520_._12_._peg_._1890 and 585520_._12_._peg_._1891 and 585520_._12_._peg_._1892 and 585520_._12_._peg_._1896 and 585520_._12_._peg_._1897 and 585520_._12_._peg_._1898 and 585520_._12_._peg_._1900 and 585520_._12_._peg_._1905 and 585520_._12_._peg_._1906 and 585520_._12_._peg_._2024 and 585520_._12_._peg_._288 and 585520_._12_._peg_._344 and 585520_._12_._peg_._345 and 585520_._12_._peg_._463 and 585520_._12_._peg_._47 and 585520_._12_._peg_._48 and 585520_._12_._peg_._54 and 585520_._12_._peg_._590 and 585520_._12_._peg_._591 and 585520_._12_._peg_._592 and 585520_._12_._peg_._631 and 585520_._12_._peg_._632 and 585520_._12_._peg_._647 and 585520_._12_._peg_._648 and 585520_._12_._peg_._76 and 585520_._12_._peg_._778 and 585520_._12_._peg_._782 and 585520_._12_._peg_._795 and 585520_._12_._peg_._867.
- CTP + 1,2-dihexadec-9-enoyl-sn-glycerol 3-phosphate <-> PPi + H+ + CDP-1,2-dihexadec-9-enoylglycerol in the cytosol. CDP-diacylglycerol synthetase (n-C16:1) (EC 2.7.7.41), encoded by 585520_._12_._peg_._1484.
- CTP + 1,2-dianteisopentadecanoyl-sn-glycerol 3-phosphate <-> PPi + H+ + CDP-1,2-dianteisopentadecanoylglycerol in the cytosol. anteisopentadecanoyl-phosphatidate cytidylyltransferase (EC 2.7.7.41), encoded by 585520_._12_._peg_._1484.
- 5 H2O + Dextrin -> 6 D-Glucose in the cytosol. Maltodextrin glucosidase (dextrin), encoded by 585520_._12_._peg_._1117.
- UDP-glucosamine <-> UDP-galactosamine in the cytosol. UDPglucosamine 4-epimerase (EC 5.1.3.16), encoded by 585520_._12_._peg_._1524.
- H2O + Arbutin-6P <-> D-glucose-6-phosphate + Quinol in the cytosol. Arbutin 6-phosphate glucohydrolase (EC 3.2.1.86), encoded by 585520_._12_._peg_._1440 or 585520_._12_._peg_._1767 or 585520_._12_._peg_._1768 or 585520_._12_._peg_._1769 or 585520_._12_._peg_._2103 or 585520_._12_._peg_._444 or 585520_._12_._peg_._445 or 585520_._12_._peg_._446 or 585520_._12_._peg_._563.
- H2O + Salicin-6P -> D-glucose-6-phosphate + Saligenin in the cytosol. 6-phospho-beta-glucosidase, encoded by 585520_._12_._peg_._1440 or 585520_._12_._peg_._1767 or 585520_._12_._peg_._1768 or 585520_._12_._peg_._1769 or 585520_._12_._peg_._2103 or 585520_._12_._peg_._444 or 585520_._12_._peg_._445 or 585520_._12_._peg_._446 or 585520_._12_._peg_._563.
- ATP + Phycite <-> ADP + D-Erythritol 4-phosphate in the cytosol. ATP:erythritol 4-phosphotransferase (EC 2.7.1.27), encoded by 585520_._12_._peg_._147 or 585520_._12_._peg_._148 or 585520_._12_._peg_._149.
- hexadecanoyl-acp + Malonyl-acyl-carrierprotein- -> CO2 + ACP + 3-Oxooctodecanoyl-ACP in the cytosol. 3-Oxooctodecanoyl-ACP:malonyl-[acyl-carrier-protein] C-acyltransferase (decarboxylating) (EC 2.3.1.0), encoded by 585520_._12_._peg_._1050 and 585520_._12_._peg_._1054.
- H2O + 5-Hydroxyisourate -> CO2 + H+ + (R)-Allantoin in the cytosol. rxn04132, no gene assigned.
- 24 CDPglycerol + Diglucosyl-1,2 dianteisopentadecanoylglycerol <-> 24 CMP + 24 H+ + Anteisopentadecanoyllipoteichoic acid (n=24), linked, unsubstituted in the cytosol. anteisopentadecanoyl-lipoteichoic acid synthesis (n=24), linked, unsubstituted (EC 2.7.8.12), encoded by 585520_._12_._peg_._582.
- 24 UDP-glucose + Anteisopentadecanoyllipoteichoic acid (n=24), linked, unsubstituted <-> 24 UDP + Anteisopentadecanoyllipoteichoic acid (n=24), linked, glucose substituted in the cytosol. anteisopentadecanoyl-lipoteichoic acid synthesis (n=24), linked, glucose substituted (EC 2.4.1.52), encoded by 585520_._12_._peg_._206.
- 24 ATP + 24 D-Alanine + Anteisopentadecanoyllipoteichoic acid (n=24), linked, unsubstituted -> 24 PPi + 24 AMP + 47 H+ + Anteisopentadecanoyllipoteichoic acid (n=24), linked, D-alanine substituted in the cytosol. anteisopentadecanoyl-lipoteichoic acid synthesis (n=24), unlinked, D-alanine substituted, encoded by 585520_._12_._peg_._254.
- ATP + Protein histidine <-> ADP + H+ + Protein N-pros-phosphohistidine in the cytosol. ATP:protein-L-histidine N(pi)-phosphotransferase (EC 2.7.13.1), encoded by 585520_._12_._peg_._1116 or 585520_._12_._peg_._152 or 585520_._12_._peg_._1558 or 585520_._12_._peg_._987.
- L-Serine + Selenohomocysteine <-> H2O + Selenocystathionine in the cytosol. L-Serine hydro-lyase (adding homocysteine) (EC 4.2.1.22), encoded by 585520_._12_._peg_._1917.
- CTP + 1,2-dioctadec-11-enoyl-sn-glycerol 3-phosphate <-> PPi + H+ + CDP-1,2-dioctadec-11-enoylglycerol in the cytosol. CDP-diacylglycerol synthetase (n-C18:1) (EC 2.7.7.41), encoded by 585520_._12_._peg_._1484.
- CMP-N-acetylneuraminate + GM2 <-> CMP + H+ + GD2 in the cytosol. rxn06750 (EC 2.4.99.8), encoded by 585520_._12_._peg_._1085.
- CTP + 1,2-dihexadecanoyl-sn-glycerol 3-phosphate <-> PPi + H+ + CDP-1,2-dihexadecanoylglycerol in the cytosol. CDP-diacylglycerol synthetase (n-C16:0) (EC 2.7.7.41), encoded by 585520_._12_._peg_._1484.
- NADH + H+ + 4-methyl-trans-pent-2-enoyl-ACP -> NAD + 4-methyl-pentanoyl-ACP in the cytosol. 4-methyl-trans-pent-2-enoyl-ACP:NAD+ oxidoreductase (A-specific) (EC 1.3.1.0), encoded by 585520_._12_._peg_._1060.
- Malonyl-acyl-carrierprotein- + 4-methyl-pentanoyl-ACP -> CO2 + ACP + 6-methyl-3-oxo-heptanoyl-ACP in the cytosol. 4-methyl-pentanoyl-ACP:malonyl-[acyl-carrier-protein] C-acyltransferase (decarboxylating) (EC 2.3.1.0), encoded by 585520_._12_._peg_._1050 and 585520_._12_._peg_._1054.
- NADH + H+ + 12-methyl-trans-tridec-2-enoyl-ACP -> NAD + 12-methyl-tridecanoyl-ACP in the cytosol. 12-methyl-trans-tridec-2-enoyl-ACP:NAD+ oxidoreductase (A-specific) (EC 1.3.1.0), encoded by 585520_._12_._peg_._1060.
- Malonyl-acyl-carrierprotein- + 12-methyl-tridecanoyl-ACP -> CO2 + ACP + 14-methyl-3-oxo-pentadecanoyl-ACP in the cytosol. 12-methyl-tridecanoyl-ACP:malonyl-[acyl-carrier-protein] C-acyltransferase (decarboxylating) (EC 2.3.1.0), encoded by 585520_._12_._peg_._1050 and 585520_._12_._peg_._1054.
- Protein serine <-> [Protein]-D-serine in the cytosol. [Protein]-L-serine epimerase (EC 5.1.1.16), encoded by 585520_._12_._peg_._565.
- ADP + ribose-5-phosphate <-> Phosphate + ADPribose in the cytosol. ADP:D-ribose-5-phosphate adenylyltransferase (EC 2.7.7.35), encoded by 585520_._12_._peg_._488.
- 24 CDPglycerol + Diglucosyl-1,2 diisopentadecanoylglycerol <-> 24 CMP + 24 H+ + Isopentadecanoyllipoteichoic acid (n=24), linked, unsubstituted in the cytosol. isopentadecanoyl-lipoteichoic acid synthesis (n=24), linked, unsubstituted (EC 2.7.8.12), encoded by 585520_._12_._peg_._582.
- 24 UDP-glucose + Isopentadecanoyllipoteichoic acid (n=24), linked, unsubstituted <-> 24 UDP + Isopentadecanoyllipoteichoic acid (n=24), linked, glucose substituted in the cytosol. isopentadecanoyl-lipoteichoic acid synthesis (n=24), linked, glucose substituted (EC 2.4.1.52), encoded by 585520_._12_._peg_._206.
- 24 ATP + 24 D-Alanine + Isopentadecanoyllipoteichoic acid (n=24), linked, unsubstituted -> 24 PPi + 24 AMP + 48 H+ + Isopentadecanoyllipoteichoic acid (n=24), linked, D-alanine substituted in the cytosol. isopentadecanoyl-lipoteichoic acid synthesis (n=24), unlinked, D-alanine substituted, encoded by 585520_._12_._peg_._254.
- CMP-N-acetylneuraminate + alpha-N-Acetylneuraminyl-2,3-beta-D-galactosyl-R <-> CMP + H+ + alpha-N-Acetylneuraminyl-2,8-alpha-N-acetylneuraminyl-2,3-beta-D- galactosyl-R in the cytosol. CMP-N-acetylneuraminate:alpha-N-acetylneuraminyl-2,3-beta-D-galactoside alpha-2,8-N-acetylneuraminyltransferase (EC 2.4.99.8), encoded by 585520_._12_._peg_._1085.
- 3-Lysolecithin <-> 2-Lysolecithin in the cytosol. Lysolecithin 2,3-acylmutase (EC 5.4.1.1), encoded by 585520_._12_._peg_._1758.
- CTP + 1,2-diisopentadecanoyl-sn-glycerol 3-phosphate <-> PPi + H+ + CDP-1,2-diisopentadecanoylglycerol in the cytosol. isopentadecanoyl-phosphatidate cytidylyltransferase (EC 2.7.7.41), encoded by 585520_._12_._peg_._1484.
- NAD + Dihydrolipoamide <-> NADH + H+ + Lipoamide in the cytosol. Dihydrolipoamide:NAD+ oxidoreductase (EC 1.8.1.4), encoded by 585520_._12_._peg_._905.
- H2O + cellobiose 6-phoshate -> D-Glucose + D-glucose-6-phosphate in the cytosol. 6-phospho-beta-D-glucosyl-(1->4)-D-glucose 6-phosphoglucohydrolase (EC 3.2.1.86), encoded by (585520_._12_._peg_._1440 or 585520_._12_._peg_._1767 or 585520_._12_._peg_._1768 or 585520_._12_._peg_._1769 or 585520_._12_._peg_._2103 or 585520_._12_._peg_._444 or 585520_._12_._peg_._445 or 585520_._12_._peg_._446 or 585520_._12_._peg_._563) or (585520_._12_._peg_._1440 or 585520_._12_._peg_._1767 or 585520_._12_._peg_._1768 or 585520_._12_._peg_._1769 or 585520_._12_._peg_._2103 or 585520_._12_._peg_._444 or 585520_._12_._peg_._445 or 585520_._12_._peg_._446 or 585520_._12_._peg_._563).
- NADH + H+ + 8-methyl-trans-non-2-enoyl-ACP -> NAD + 8-methyl-nonanoyl-ACP in the cytosol. 8-methyl-trans-non-2-enoyl-ACP:NAD+ oxidoreductase (A-specific) (EC 1.3.1.0), encoded by 585520_._12_._peg_._1060.
- Malonyl-acyl-carrierprotein- + 8-methyl-nonanoyl-ACP -> CO2 + ACP + 10-methyl-3-oxo-undecanoyl-ACP in the cytosol. 8-methyl-nonanoyl-ACP:malonyl-[acyl-carrier-protein] C-acyltransferase (decarboxylating) (EC 2.3.1.0), encoded by 585520_._12_._peg_._1050 and 585520_._12_._peg_._1054.
- 24 CDPglycerol + Diglucosyl-1,2 dimyristoylglycerol <-> 24 CMP + 24 H+ + Myristoyllipoteichoic acid (n=24), linked, unsubstituted in the cytosol. myristoyl-lipoteichoic acid synthesis (n=24), linked, unsubstituted (EC 2.7.8.12), encoded by 585520_._12_._peg_._582.
- 24 ATP + 24 D-Alanine + Myristoyllipoteichoic acid (n=24), linked, unsubstituted -> 24 PPi + 24 AMP + 50 H+ + Myristoyllipoteichoic acid (n=24), linked, D-alanine substituted in the cytosol. myristoyl-lipoteichoic acid synthesis (n=24), unlinked, D-alanine substituted, encoded by 585520_._12_._peg_._254.
- 24 UDP-glucose + Myristoyllipoteichoic acid (n=24), linked, unsubstituted <-> 24 UDP + Myristoyllipoteichoic acid (n=24), linked, glucose substituted in the cytosol. myristoyl-lipoteichoic acid synthesis (n=24), linked, glucose substituted (EC 2.4.1.52), encoded by 585520_._12_._peg_._206.
- ATP + NH3 + Undecaprenyl-diphospho-N-acetylmuramoyl--N-acetylglucosamine-L-ala-D-glu-meso-2-6-diaminopimeloyl-D-ala-D-ala -> ADP + Phosphate + H+ + Undecaprenyl-diphospho-N-acetylmuramoyl-(N-acetylglucosamine)-L-alanyl-D-glutaminyl-meso-2,6-diaminopimeloyl-D-alanyl-D-alanine in the cytosol. Undecaprenyl-diphospho-N-acetylmuramoyl-(N-acetylglucosamine)- (EC 6.3.1.2), encoded by 585520_._12_._peg_._195.
- 45 CDPglycerol + N-Acetyl-beta-D-mannosaminyl-1,4-N-acetyl-D- glucosaminyldiphosphoundecaprenol <-> 45 CMP + 45 H+ + Prenol-45n teichoic acid in the cytosol. CDP-glycerol:poly(glycerophosphate) glycerophosphotransferase (EC 2.7.8.12), encoded by 585520_._12_._peg_._582 and 585520_._12_._peg_._582.
- 45 UDP-glucose + Prenol-45n teichoic acid <-> 45 UDP + Prenol-45n teichoic acid-glucose substituted in the cytosol. Poly(glycerol-phosphate) alpha-glucosyltransferase (EC 2.4.1.52), encoded by 585520_._12_._peg_._206.
- 45 ATP + 45 D-Alanine + Prenol-45n teichoic acid -> 45 PPi + 45 AMP + 90 H+ + Prenol-45n teichoic acid-alanine substituted in the cytosol. D-alanine-poly(phosphoribitol) ligase (EC 6.1.1.13), encoded by 585520_._12_._peg_._251 and 585520_._12_._peg_._252 and 585520_._12_._peg_._254.
- AMP + Triphosphate <-> ADP + PPi in the cytosol. adenylate kinase (Inorganic triphosphate), encoded by 585520_._12_._peg_._1894.
- H2O + 5-Hydroxyisourate -> CO2 + H+ + Allantoin in the cytosol. rxn04133, no gene assigned.
- 24 CDPglycerol + Diglucosyl-1,2 dipalmitoylglycerol <-> 24 CMP + 24 H+ + Palmitoyllipoteichoic acid (n=24), linked, unsubstituted in the cytosol. palmitoyl-lipoteichoic acid synthesis (n=24), linked, unsubstituted (EC 2.7.8.12), encoded by 585520_._12_._peg_._582.
- 24 UDP-glucose + Palmitoyllipoteichoic acid (n=24), linked, unsubstituted <-> 24 UDP + Palmitoyllipoteichoic acid (n=24), linked, glucose substituted in the cytosol. palmitoyl-lipoteichoic acid synthesis (n=24), linked, glucose substituted (EC 2.4.1.52), encoded by 585520_._12_._peg_._206.
- 24 ATP + 24 D-Alanine + Palmitoyllipoteichoic acid (n=24), linked, unsubstituted -> 24 PPi + 24 AMP + 48 H+ + Palmitoyllipoteichoic acid (n=24), linked, D-alanine substituted in the cytosol. palmitoyl-lipoteichoic acid synthesis (n=24), unlinked, D-alanine substituted, encoded by 585520_._12_._peg_._254.
- H2O + Acetamide -> NH3 + Acetate in the cytosol. Acetamide amidohydrolase (EC 3.5.1.4), encoded by 585520_._12_._peg_._293.
- H2O2 + trdrd -> 2 H2O + trdox in the cytosol. hydrogen peroxide reductase (thioredoxin) (EC 1.11.1.-), encoded by Thioredoxin.
- NADH + H+ + trans-Octodec-2-enoyl-ACP -> NAD + Octodecanoyl-ACP in the cytosol. trans-Octodec-2-enoyl-ACP:NAD+ oxidoreductase (A-specific) (EC 1.3.1.0), encoded by 585520_._12_._peg_._1060.
- CTP + 1,2-ditetradecanoyl-sn-glycerol 3-phosphate <-> PPi + H+ + CDP-1,2-ditetradecanoylglycerol in the cytosol. CDP-diacylglycerol synthetase (n-C14:0) (EC 2.7.7.41), encoded by 585520_._12_._peg_._1484.
- 2-Dehydropantoate <-> Formaldehyde + 3-Methyl-2-oxobutanoate in the cytosol. 2-dehydropantoate formaldehyde-lyase (3-methyl-2-oxobutanoate-forming) (EC 2.1.2.11, 4.1.2.12), encoded by 585520_._12_._peg_._1149.
- NAD + Formaldehyde + Mycothiol <-> NADH + H+ + S-Formylmycothiol in the cytosol. formaldehyde:NAD+ oxidoreductase (mycothiol-formylating) (EC 1.2.1.-, 1.2.1.66), encoded by 585520_._12_._peg_._210.
- O2 + 2 2-Octaprenylphenol -> 2 2-Octaprenyl-6-hydroxyphenol in the cytosol. 2-octaprenylphenol hydroxylase, no gene assigned.
- Isopentenyldiphosphate + all-trans-Hexaprenyl diphosphate -> PPi + H+ + all-trans-Heptaprenyl diphosphate in the cytosol. trans-hexaprenyltranstransferase (EC 2.5.1.-, 2.5.1.30), no gene assigned.
- Isopentenyldiphosphate + all-trans-Heptaprenyl diphosphate -> PPi + H+ + Farnesylfarnesylgeraniol in the cytosol. rxn12008 (EC 2.5.1.-), no gene assigned.
- H2O + 30 UDP-glucose + 30 UDP-N-acetyl-D-galactosamine -> 30 UDP + 30 H+ + 30 UMP + tcam in the cytosol. TECA4S, no gene assigned.
- NAD + H+ + 2 Cob(I)yrinate diamide -> NADH + 2 Cob(II)yrinate diamide in the cytosol. cob(II)yrinic acid a,c-diamide reductase, no gene assigned.
- H+ + Glycerophosphoethanolamine + ocdca -> H2O + 2-Acyl-sn-glycero-3-phosphoethanolamine (n-C18:0) in the cytosol. Lysophospholipase L2 (2-acylglycerophosphoethanolamine, n-C18:0) (EC 3.1.1.5), no gene assigned.
- H+ + ocdca + 2-Acyl-sn-glycero-3-phosphoethanolamine (n-C18:0) -> H2O + phosphatidylethanolamine dioctadecanoyl in the cytosol. Phospholipase A1 (phosphatidylethanolamine, n-C18:0) (periplasm) (EC 3.1.1.32), no gene assigned.
- H+ + ocdca + Glycerophosphoglycerol -> H2O + 1-Acyl-sn-glycero-3-phosphoglycerol octadecanoyl in the cytosol. Lysophospholipase L1 (2-acylglycerophosphoglycerol, n-C18:0) (periplasm) (EC 3.1.1.5), no gene assigned.
- H+ + ocdca + 1-Acyl-sn-glycero-3-phosphoglycerol octadecanoyl -> H2O + Phosphatidylglycerol dioctadecanoyl in the cytosol. Phospholipase A2 (phosphatidylglycerol, n-C18:0) (periplasm) (EC 3.1.1.4), no gene assigned.
- 2 Phosphatidylglycerol dioctadecanoyl -> Glycerol + Stearoylcardiolipin (B. subtilis) in the cytosol. stearoyl-cardiolipin synthase, no gene assigned.
- O2 + 2-Octaprenyl-6-methoxyphenol -> H2O + 2-Octaprenyl-6-methoxy-1,4-benzoquinone in the cytosol. 2-octaprenyl-6-methoxyphenol hydroxylase, no gene assigned.
- S-Adenosyl-L-methionine + Tetrahydropteroyltri-L-glutamate -> S-Adenosyl-homocysteine + H+ + 5-Methyltetrahydropteroyltri-L-glutamate in the cytosol. Methyltransferase (EC 2.1.1.-), encoded by 585520_._12_._peg_._1985.
- S-Adenosyl-homocysteine + H+ + Acetaldehyde + Cobalt-precorrin 6 -> H2O + S-Adenosyl-L-methionine + Cobalt-precorrin 5 in the cytosol. precorrin-5 C1-methyltransferase (EC 2.1.1.-), no gene assigned.
- S-Adenosyl-L-methionine + 2-Demethylmenaquinone 8 -> S-Adenosyl-homocysteine + H+ + Menaquinone 8 in the cytosol. S-adenosylmethione:2-demethylmenaquinone methyltransferase, no gene assigned.
- S-Adenosyl-homocysteine + H+ + Menaquinone 7 -> S-Adenosyl-L-methionine + 2dmmq7 in the cytosol. S-adenosylmethione:2-demthylmenaquinone methyltransferase (menaquinone 7), no gene assigned.
- NADH + CO2 + PPi + H+ + 2dmmq7 -> NAD + 1-4-Dihydroxy-2-naphthoate + all-trans-Heptaprenyl diphosphate in the cytosol. 1,4-dihydroxy-2-naphthoate octaprenyltransferase, no gene assigned.
- S-Adenosyl-homocysteine + Cobalt-precorrin 3 -> S-Adenosyl-L-methionine + 2 H+ + Cobalt-precorrin 2 in the cytosol. Cobalt-precorrin-2 C(20)-methyltransferase (EC 2.1.1.151), no gene assigned.
- CO2 + 2 S-Adenosyl-homocysteine + H+ + Cobalt-precorrin 8 -> 2 S-Adenosyl-L-methionine + Cobalt-precorrin 6B in the cytosol. precorrin-6Y C5,15-methyltransferase (decarboxylating) (EC 2.1.1.132), no gene assigned.
- L-Lactate + Menaquinone 8 -> Pyruvate + Menaquinol 8 in the cytosol. L-Lactate dehydrogenase (menaquinone) (EC 1.1.2.3), encoded by 585520_._12_._peg_._1585 or 585520_._12_._peg_._629 or 585520_._12_._peg_._788.
- ATP + H2CO3 + Holo-[carboxylase] <-> ADP + Phosphate + H+ + Carboxybiotin-carboxyl-carrier protein in the cytosol. biotin-carboxyl-carrier-protein:carbon-dioxide ligase (ADP-forming) (EC 6.3.4.14), encoded by 585520_._12_._peg_._1055 and 585520_._12_._peg_._1057.
- Acetyl-CoA + Carboxybiotin-carboxyl-carrier protein -> Malonyl-CoA + Holo-[carboxylase] in the cytosol. Acetyl-CoA:carbon-dioxide ligase (ADP-forming) (EC 6.4.1.2), encoded by 585520_._12_._peg_._1058 and 585520_._12_._peg_._1059.